Cardiolipin Biosynthesis CL(i-13:0/i-20:0/i-21:0/i-13:0) (SMP0059790, PW060734)

Organism: Homo sapiens
Category: Disease

Description
Cardiolipin (CL) is an important component of the inner mitochondrial membrane where it constitutes about 20% of the total lipid composition. It is essential for the optimal function of numerous enzymes that are involved in mitochondrial energy metabolism. (Wikipedia) Cardiolipin biosynthesis occurs mainly in the mitochondria, but there also exists an alternative synthesis route for CDP-diacylglycerol that takes place in the endoplasmic reticulum. This second route may supplement this pathway. All membrane-localized enzymes are coloured dark green in the image. First, dihydroxyacetone phosphate (or glycerone phosphate) from glycolysis is used by the cytosolic enzyme glycerol-3-phosphate dehydrogenase [NAD(+)] to synthesize sn-glycerol 3-phosphate. Second, the mitochondrial outer membrane enzyme glycerol-3-phosphate acyltransferase esterifies an acyl-group to the sn-1 position of sn-glycerol 3-phosphate to form 1-acyl-sn-glycerol 3-phosphate (lysophosphatidic acid or LPA). Third, the enzyme 1-acyl-sn-glycerol-3-phosphate acyltransferase converts LPA into phosphatidic acid (PA or 1,2-diacyl-sn-glycerol 3-phosphate) by esterifying an acyl-group to the sn-2 position of the glycerol backbone. PA is then transferred to the inner mitochondrial membrane to continue cardiolipin synthesis. Fourth, magnesium-dependent phosphatidate cytidylyltransferase catalyzes the conversion of PA into CDP-diacylglycerol. Fifth, CDP-diacylglycerol--glycerol-3-phosphate 3-phosphatidyltransferase synthesizes phosphatidylglycerophosphate (PGP). Sixth, phosphatidylglycerophosphatase and protein-tyrosine phosphatase dephosphorylates PGP to form phosphatidylglycerol (PG). Last, cardiolipin synthase catalyzes the synthesis of cardiolipin by transferring a phosphatidyl group from a second CDP-diacylglycerol to PG. It requires a divalent metal cation cofactor. Newly synthesized cardiolipins undergo remodeling, a process carried out by the enzyme tafazzin. A mutated tafazzin gene disrupts this post-synthetic remodeling and causes Barth syndrome (BTHS), an X-linked human disease (PMID: 16973164). BTHS patients seem to lack acyl specificity and consequently, many potential cardiolipin species can exist (PMID: 16226238).

Proteins
Phosphatidate cytidylyltransferase 2 (CDS2, O95674); Cardiolipin synthase (CRLS1, Q9UJA2); CDP-diacylglycerol--glycerol-3-phosphate 3-phosphatidyltransferase, mitochondrial (PGS1, Q32NB8); Glycerol-3-phosphate acyltransferase 1, mitochondrial (GPAM, Q9HCL2); Glycerol-3-phosphate dehydrogenase [NAD(+)], cytoplasmic (GPD1, P21695); Phosphatidylglycerophosphatase and protein-tyrosine phosphatase 1 (PTPMT1, Q8WUK0); 1-acyl-sn-glycerol-3-phosphate acyltransferase epsilon (AGPAT5, Q9NUQ2)

Metabolites
CDP-DG(i-13:0/i-20:0); CDP-DG(i-21:0/i-13:0); CL(i-13:0/i-20:0/i-21:0/i-13:0); Coenzyme A; Cytidine monophosphate; Cytidine triphosphate; Dihydroxyacetone phosphate; Glycerol 3-phosphate; Hydrogen Ion; Isoeicosanoyl-CoA; Isotridecanoyl-CoA; LPA(i-13:0/0:0); NAD; NADH; PA(i-13:0/i-20:0); PG(i-13:0/i-20:0); PGP(i-13:0/i-20:0); Phosphate; Pyrophosphate; Water

Reactions and transport
1. NADH + Dihydroxyacetone phosphate + Hydrogen Ion => NAD + Glycerol 3-phosphate; catalyst: Glycerol-3-phosphate dehydrogenase [NAD(+)], cytoplasmic (GPD1)
2. Isotridecanoyl-CoA + Glycerol 3-phosphate => Coenzyme A + LPA(i-13:0/0:0); catalyst: Glycerol-3-phosphate acyltransferase 1, mitochondrial (GPAM)
3. LPA(i-13:0/0:0) + Isoeicosanoyl-CoA => Coenzyme A + PA(i-13:0/i-20:0); catalyst: 1-acyl-sn-glycerol-3-phosphate acyltransferase epsilon (AGPAT5)
4. Cytidine triphosphate + PA(i-13:0/i-20:0) => CDP-DG(i-13:0/i-20:0) + Pyrophosphate; catalyst: Phosphatidate cytidylyltransferase 2 (CDS2); EC 2.7.7.41
5. CDP-DG(i-13:0/i-20:0) + Glycerol 3-phosphate => Cytidine monophosphate + PGP(i-13:0/i-20:0); catalyst: CDP-diacylglycerol--glycerol-3-phosphate 3-phosphatidyltransferase, mitochondrial (PGS1); EC 2.7.8.5
6. Water + PGP(i-13:0/i-20:0) => PG(i-13:0/i-20:0) + Phosphate; catalyst: Phosphatidylglycerophosphatase and protein-tyrosine phosphatase 1 (PTPMT1)
7. PG(i-13:0/i-20:0) + CDP-DG(i-21:0/i-13:0) => Cytidine monophosphate + CL(i-13:0/i-20:0/i-21:0/i-13:0); catalyst: Cardiolipin synthase (CRLS1)

Linked pathways
Glycolysis via Dihydroxyacetone phosphate

References
PMID 16678169, PMID 21173190, PMID 22409430, PMID 18238778, PMID 16460752, PMID 24549054, PMID 7772607, PMID 14702039, PMID 17974005